# Cardiolipin Biosynthesis CL(i-15:0/21:0/21:0/24:0) (SMP0339605, PW345343)

Organism: Mus musculus
Category: Metabolite Pathway / Metabolic
Propagated by homology from PW254945

## Summary
Cardiolipin (CL) is an important component of the inner mitochondrial membrane where it constitutes about 20% of the total lipid composition. It is essential for the optimal function of numerous enzymes that are involved in mitochondrial energy metabolism (Wikipedia). Cardiolipin biosynthesis occurs mainly in the mitochondria, but there also exists an alternative synthesis route for CDP-diacylglycerol that takes place in the endoplasmic reticulum. This second route may supplement this pathway. All membrane-localized enzymes are coloured dark green in the image. First, dihydroxyacetone phosphate (or glycerone phosphate) from glycolysis is used by the cytosolic enzyme glycerol-3-phosphate dehydrogenase [NAD(+)] to synthesize sn-glycerol 3-phosphate. Second, the mitochondrial outer membrane enzyme glycerol-3-phosphate acyltransferase esterifies an acyl-group to the sn-1 position of sn-glycerol 3-phosphate to form 1-acyl-sn-glycerol 3-phosphate (lysophosphatidic acid or LPA). Third, the enzyme 1-acyl-sn-glycerol-3-phosphate acyltransferase converts LPA into phosphatidic acid (PA or 1,2-diacyl-sn-glycerol 3-phosphate) by esterifying an acyl-group to the sn-2 position of the glycerol backbone. PA is then transferred to the inner mitochondrial membrane to continue cardiolipin synthesis. Fourth, magnesium-dependent phosphatidate cytidylyltransferase catalyzes the conversion of PA into CDP-diacylglycerol. Fifth, CDP-diacylglycerol--glycerol-3-phosphate 3-phosphatidyltransferase synthesizes phosphatidylglycerophosphate (PGP). Sixth, phosphatidylglycerophosphatase and protein-tyrosine phosphatase dephosphorylates PGP to form phosphatidylglycerol (PG). Last, cardiolipin synthase catalyzes the synthesis of cardiolipin by transferring a phosphatidyl group from a second CDP-diacylglycerol to PG. It requires a divalent metal cation cofactor.

## Proteins
Glycerol-3-phosphate dehydrogenase [NAD(+)], cytoplasmic (Gpd1, P13707); Glycerol-3-phosphate dehydrogenase [NAD(+)], cytoplasmic (Gpd1, Q5DTS5); 1-Acyl-sn-glycerol-3-phosphate acyltransferase epsilon (Agpat5, Q9D1E8); 1-acyl-sn-glycerol-3-phosphate acyltransferase epsilon (Agpat5, Q8CGN6); Phosphatidate cytidylyltransferase 2 (Cds2, Q99L43); Phosphatidate cytidylyltransferase 2 (Cds2, Q6NSU1); CDP-diacylglycerol--glycerol-3-phosphate 3-phosphatidyltransferase, mitochondrial (Pgs1, Q8BHF7); CDP-diacylglycerol--glycerol-3-phosphate 3-phosphatidyltransferase, mitochondrial (Pgs1, Q8R4R7); Phosphatidylglycerophosphatase and protein-tyrosine phosphatase 1 (Ptpmt1, Q66GT5); Phosphatidylglycerophosphatase and protein-tyrosine phosphatase 1 (Ptpmt1, Q9D622); Glycerol-3-phosphate acyltransferase; Cardiolipin synthase

## Genes in the diagram
Gpam, Crls1

## Metabolites
Coenzyme A; Cytidine monophosphate; Cytidine triphosphate; Dihydroxyacetone phosphate; Glycerol 3-phosphate; Heneicosanoyl-CoA; Hydrogen Ion; Isopentadecanoyl-CoA; LysoPA(i-15:0/0:0); NAD; NADH; PG(16:0/16:0); Phosphate; Pyrophosphate; Water

## Reactions among these elements
1. Dihydroxyacetone phosphate + NADH => Glycerol 3-phosphate + NAD; enzyme: Glycerol-3-phosphate dehydrogenase [NAD(+)], cytoplasmic (Gpd1)
2. Isopentadecanoyl-CoA + Glycerol 3-phosphate => Coenzyme A + LysoPA(i-15:0/0:0); enzyme: Glycerol-3-phosphate acyltransferase

## References
PMID 3027100, PMID 3755721, PMID 3015943, PMID 1721057, PMID 16682971, PMID 16141072